218496.4 (emmamglass/PATHGENN): Arginine and proline metabolism
Organism: Tropheryma whipplei TW08/27
7 reactions and 5 genes.
The model file names no subsystems; reactions are grouped by the subsystem or pathway that their identifiers have in BiGG, VMH, KEGG or MetaCyc, so a group may be only a fragment of its pathway.
Identifiers like vei:Veis_0353 are KEGG genes, often of other species, which seem to stand in for this genome's matching genes.

reaction | equation | compartment | EC | gene rule | PMID
4-Guanidinobutanamide amidohydrolase | 4-Guanidinobutanamide + H2O => 4-Guanidinobutanoate + NH3 | cytosol | 3.5.1.4 | vei:Veis_0353 or lagg:B0E33_10030 | -
1-pyrroline-5-carboxylate reductase | L-Proline + NADP <=> 1-Pyrroline-5-carboxylate + NADPH + 2 H+ | cytosol | 1.5.1.2 | twh:TWT_752 | -
1-pyrroline-5-carboxylate reductase | NAD + L-Proline <=> NADH + 2 H+ + 1-Pyrroline-5-carboxylate | cytosol | 1.5.1.2 | twh:TWT_752 | -
HPROa | trans-4-Hydroxy-L-proline + NAD <=> 3-Hydroxy-L-1-pyrroline-5-carboxylate + NADH + 2 H+ | cytosol | 1.5.1.2 | twh:TWT_752 | -
L-hydroxyproline dehydrogenase (NADP) | NADP + trans-4-Hydroxy-L-proline <=> NADPH + 2 H+ + 3-Hydroxy-L-1-pyrroline-5-carboxylate | cytosol | 1.5.1.2 | twh:TWT_752 | -
Acetyl-Coa:Putrescine N-Acetyltransferase | Putrescine + Acetyl-CoA => N-Acetylputrescine + CoA + H+ | cytosol | 2.3.1.57 | shu:SHYC_10395 | -
L-erythro-4-Hydroxyglutamate:2-oxoglutarate aminotransferase | (2S,4R)-2-amino-4-hydroxypentanedioate + 2-Oxoglutarate <=> (2R)-2-hydroxy-4-oxopentanedioate + L-Glutamate | cytosol | 2.6.1.1, 2.6.1.23 | hea:HL652_14430 | -

Genes: vei:Veis_0353, lagg:B0E33_10030, twh:TWT_752, shu:SHYC_10395, hea:HL652_14430